One subsystem of Lactobacillus plantarum strain BDGP2 (Tjmoutinho/Lactobacillus), a genome-scale metabolic model of Lactiplantibacillus plantarum: 3 reactions and 2 genes.
The model file names no subsystems; reactions are grouped by the subsystem or pathway that their identifiers have in BiGG, VMH, KEGG or MetaCyc, so a group may be only a fragment of its pathway.

1. GTP 7,8-8,9-dihydrolase, EC 3.5.4.16
   H2O + GTP => Formate + H+ + 7,8-Dihydroneopterin 3'-triphosphate  (cytosol)
   Genes: 1590_._549_._peg_._2349 or 1590_._549_._peg_._2374

2. 1,4-dihydroxy-2-naphthoate octaprenyltransferase, EC 2.5.1.74
   1-4-Dihydroxy-2-naphthoate + Farnesylfarnesylgeraniol => CO2 + PPi + 2-Demethylmenaquinol 8  (cytosol)

3. S-adenosylmethione:2-demthylmenaquinole methyltransferase (menaquinone 8), EC 2.1.1.163
   S-Adenosyl-L-methionine + 2-Demethylmenaquinol 8 => S-Adenosyl-homocysteine + H+ + Menaquinol 8  (cytosol)

Subsystem: superpathway of chorismate metabolism